Phosphotransferase system (PTS) - Bordetella sp. J329
KEGG pathway boj02060
Organism: Bordetella sp. J329 (Prokaryotes > Bacteria > Betaproteobacteria > Bordetella)
Genes are placed on KEGG's reference pathway by orthology. The organism may not use every step.
Class: Environmental Information Processing > Membrane transport

## Interactions and regulation (reference wiring, genes placed by orthology)
* CBF45_06695 [ptsI] activates CBF45_06690 [ptsH] by phosphorylation.
* CBF45_06690 [ptsH] activates CBF45_06685 [manXa] by phosphorylation.
* CBF45_06685 [manXa] is linked to D-Mannose 6-phosphate (relation type not given).
* D-Mannose is linked to CBF45_06685 [manXa] (relation type not given).
* Nitrogen is linked to CBF45_01250 [ptsN] (relation type not given).

## Genes
* CBF45_06695: phosphoenolpyruvate--protein phosphotransferase [K08483; EC 2.7.3.9]
* CBF45_06690: phosphocarrier protein HPr [K02784]
* CBF45_06685: hypothetical protein [K02793; EC 2.7.1.191]
* CBF45_01250: PTS sugar transporter subunit IIA [K02806; EC 2.7.1.-]
